One subsystem of Path2Models BMID000000141968, a genome-scale metabolic model of Rahnella aquatilis HX2: 4 reactions and 4 genes.
The model assigns no subsystems; reactions are grouped by the KEGG pathway of their KEGG reaction, so a group may be only a fragment of its pathway. Arrows are two-way because the pipeline did not curate directions.

- 4-hydroxycinnamyl alcohol <=> p-hydroxyphenyl lignin in the intracellular. Donor:hydrogen-peroxide oxidoreductase (EC 1.11.1.21, 1.11.1.7), encoded by Q7S_09240. KEGG R04007.
- coniferol <=> guaiacyl lignin in the intracellular. Donor:hydrogen-peroxide oxidoreductase (EC 1.11.1.21, 1.11.1.7), encoded by Q7S_09240. KEGG R02596.
- sinapyl alcohol <=> syringal lignin in the intracellular. Donor:hydrogen-peroxide oxidoreductase (EC 1.11.1.21, 1.11.1.7), encoded by Q7S_09240. KEGG R03919.
- H2O + cis-beta-D-glucosyl-2-hydroxycinnamate <=> cis-2-coumarate + D-glucopyranose in the intracellular. beta-D-Glucosyl-2-coumarinate glucohydrolase (EC 3.2.1.21), encoded by Q7S_02645 or Q7S_08380 or Q7S_09990. KEGG R04998.

Subsystem: Phenylpropanoid biosynthesis